# Cyanoamino acid metabolism - Clostridium botulinum E3
KEGG pathway cbt00460
Organism: Clostridium botulinum E3 (Prokaryotes > Bacteria > Clostridia > Clostridium)
The steps and any description are KEGG's general ones. This genome's genes are matched to them by orthology.
Class: Metabolism > Metabolism of other amino acids

Reactions
  L-Aspartate => L-Asparagine. ATP + L-Aspartate + Ammonia <=> AMP + Diphosphate + L-Asparagine (R00483, EC 6.3.1.1). Catalysed by aspartate--ammonia ligase: asnA (CLH_2334).
  L-Asparagine => L-Aspartate. L-Asparagine + H2O <=> L-Aspartate + Ammonia (R00485, EC 3.5.1.1). Catalysed by L-asparaginase: ansA (CLH_1158).
  Glycine <=> L-Serine. 5,10-Methylenetetrahydrofolate + Glycine + H2O <=> Tetrahydrofolate + L-Serine (R00945, EC 2.1.2.1). Catalysed by glycine hydroxymethyltransferase: glyA (CLH_1018).
